Generated by homology with MetaCyc database (JunGeng/Microbiota-D3): N10-formyl-tetrahydrofolate biosynthesis
Organism: Streptococcus vestibularis ATCC 49124
4 reactions and 3 genes.

1. serine hydroxymethyltransferase;5,10-methylenetetrahydrofolate:glycine hydroxymethyltransferase (GLYOHMETRANS-RXN), EC 2.1.2.1
   L-serine + H4PteGlun <=> glycine + (-)CH2H4folate + H2O  (system)
   Genes: WP_003097426.1

2. 5,10-methylenetetrahydrofolate reductase;methylene tetrahydrofolate reductase (1.5.1.20-RXN), EC 1.5.1.20
   (-)CH2H4folate + NADH + H+ => 5-METHYL-THF-GLU-N + NAD+  (system)
   Genes: WP_003097409.1

3. NADP-dependent methylene tetrahydrofolate dehydrogenase;NADP+-dependent methylenetetrahydrofolate dehydrogenase;NADP-dependent methylenetetrahydrofolate dehydrogenase;5,10-methylenetetrahydrofolate:NADP+ oxidoreductase (METHYLENETHFDEHYDROG-NADP-RXN), EC 1.5.1.5
   (-)CH2H4folate + NADP+ <=> 5-10-METHENYL-THF-GLU-N + NADPH  (system)
   Genes: WP_003097586.1

4. methenyl tetrahydrofolate cyclohydrolase;methenyltetrahydrofolate cyclohydrolase;5,10-methenyltetrahydrofolate 5-hydrolase (decyclizing);5,10-methenyl-tetrahydropteroyl-[gamma-Glu] 5-hydrolase (decyclizing) (METHENYLTHFCYCLOHYDRO-RXN), EC 3.5.4.9
   5-10-METHENYL-THF-GLU-N + H2O <=> FORMYL-THF-GLU-N + H+  (system)
   Genes: WP_003097586.1